One subsystem of 59505.5 (emmamglass/ProbioticsAndWomensHealth), a genome-scale metabolic model of Actinotignum schaalii: 4 reactions and 5 genes.
The model file names no subsystems; reactions are grouped by the subsystem or pathway that their identifiers have in BiGG, VMH, KEGG or MetaCyc, so a group may be only a fragment of its pathway.
Identifiers like kbs:EPA93_18785 are KEGG genes, often of other species, which seem to stand in for this genome's matching genes.

- phosphoribosylformiminoaicar-phosphate ⇌ phosphoribulosylformimino-AICAR-phosphate in the cytosol. 1-(5-Phosphoribosyl)-5-[(5-Phosphoribosylamino)Methylideneamino]Imidazole-4-Carboxamide Ketol-Isomerase (EC 5.3.1.16), encoded by kbs:EPA93_18785.
- phosphoribulosylformimino-AICAR-phosphate + L-Glutamine → D-erythro-imidazol-glycerol-phosphate + L-Glutamate + H+ + AICAR in the cytosol. GLUTAMIDOTRANS-RXN (EC 2.4.2.-, 4.1.3.-, 4.3.2.10), encoded by rsy:RSUY_05230.
- imidazole acetol-phosphate + L-Glutamate ⇌ L-histidinol-phosphate + 2-Oxoglutarate in the cytosol. 5-Amino-2-oxopentanoate:2-oxoglutarate aminotransferase (EC 2.6.1.9), encoded by asg:FB03_07350 or cku:UL82_00420.
- H2O + L-histidinol-phosphate → L-Histidinol + Phosphate in the cytosol. HISTIDPHOS-RXN (EC 3.1.3.15), encoded by asg:FB03_08265.

Subsystem: Histidine metabolism